# De Novo Triacylglycerol Biosynthesis TG(16:0/22:5(7Z,10Z,13Z,16Z,19Z)/22:6(4Z,7Z,10Z,13Z,16Z,19Z)) (SMP0018218, PW019093)

Organism: Homo sapiens
Category: Metabolite Pathway / Metabolic

## Summary
A triglyceride (TG, triacylglycerol, TAG, or triacylglyceride) is an ester derived from glycerol and three fatty acids. Triglycerides are the main constituents of body fat in humans and other animals, as well as vegetable fat. They are also present in the blood to enable the bidirectional transference of adipose fat and blood glucose from the liver, and are a major component of human skin oils. (Wikipedia) De novo biosynthesis of triglycerides is also known as the phosphatidic acid pathway, and it is mainly associated with the liver and adipose tissue. All membrane-localized enzymes are coloured dark green in the image. First, dihydroxyacetone phosphate (or glycerone phosphate) from glycolysis is used by the cytosolic enzyme glycerol-3-phosphate dehydrogenase [NAD(+)] to synthesize sn-glycerol 3-phosphate. Second, the mitochondrial outer membrane enzyme glycerol-3-phosphate acyltransferase esterifies an acyl-group to the sn-1 position of sn-glycerol 3-phosphate to form 1-acyl-sn-glycerol 3-phosphate (lysophosphatidic acid or LPA). The next three steps are localized to the endoplasmic reticulum membrane. The enzyme 1-acyl-sn-glycerol-3-phosphate acyltransferase converts LPA into phosphatidic acid (1,2-diacyl-sn-glycerol 3-phosphate) by esterifying an acyl-group to the sn-2 position of the glycerol backbone. Next, magnesium-dependent phosphatidate phosphatase catalyzes the conversion of phosphatidic acid into diacylglycerol. Last, the enzyme diacylglycerol O-acyltransferase synthesizes triacylglycerol from diacylglycerol and a fatty acyl-CoA.

## Steps
1. NADH + Dihydroxyacetone phosphate + Hydrogen Ion => NAD + Glycerol 3-phosphate; catalysed by Glycerol-3-phosphate dehydrogenase [NAD(+)], cytoplasmic (GPD1)
2. Palmityl-CoA + Glycerol 3-phosphate => Coenzyme A + LPA(16:0/0:0); catalysed by Glycerol-3-phosphate acyltransferase 1, mitochondrial (GPAM)
3. Clupanodonoyl-CoA + LPA(16:0/0:0) => Coenzyme A + PA(16:0/22:5(7Z,10Z,13Z,16Z,19Z)); catalysed by 1-acyl-sn-glycerol-3-phosphate acyltransferase alpha (AGPAT1)
4. PA(16:0/22:5(7Z,10Z,13Z,16Z,19Z)) + Water => DG(16:0/22:5(7Z,10Z,13Z,16Z,19Z)/0:0) + Phosphate; catalysed by Phosphatidate phosphatase LPIN1 (LPIN1)
5. Docosahexaenoyl-CoA + DG(16:0/22:5(7Z,10Z,13Z,16Z,19Z)/0:0) => Coenzyme A + TG(16:0/22:5(7Z,10Z,13Z,16Z,19Z)/22:6(4Z,7Z,10Z,13Z,16Z,19Z)); catalysed by Diacylglycerol O-acyltransferase 1 (DGAT1)

## Linked pathways
Glycolysis via Dihydroxyacetone phosphate

## Proteins
Glycerol-3-phosphate acyltransferase 1, mitochondrial (GPAM, Q9HCL2); Glycerol-3-phosphate dehydrogenase [NAD(+)], cytoplasmic (GPD1, P21695); 1-acyl-sn-glycerol-3-phosphate acyltransferase alpha (AGPAT1, Q99943); Diacylglycerol O-acyltransferase 1 (DGAT1, O75907); Phosphatidate phosphatase LPIN1 (LPIN1, Q14693)

## Metabolites
Clupanodonoyl-CoA; Coenzyme A; DG(16:0/22:5(7Z,10Z,13Z,16Z,19Z)/0:0); Dihydroxyacetone phosphate; Docosahexaenoyl-CoA; Glycerol 3-phosphate; Hydrogen Ion; LPA(16:0/0:0); NAD; NADH; PA(16:0/22:5(7Z,10Z,13Z,16Z,19Z)); Palmityl-CoA; Phosphate; TG(16:0/22:5(7Z,10Z,13Z,16Z,19Z)/22:6(4Z,7Z,10Z,13Z,16Z,19Z)); Water

## References
PMID 18238778, PMID 21873652, PMID 16214399, PMID 8944226, PMID 24549054, PMID 7772607, PMID 14702039, PMID 17974005